A KEGG organism pathway
Organism: Bartonella tribocorum BM1374166 (Prokaryotes > Bacteria > Alphaproteobacteria > Bartonella)
Projected from a reference pathway through KEGG orthologs, so not all of it need apply to this organism.

Reaction sequence 1:
Step 1: D-Fructose 6-phosphate + D-Glyceraldehyde 3-phosphate <=> D-Erythrose 4-phosphate + D-Xylulose 5-phosphate (R01067, EC 2.2.1.1). Catalysed by transketolase: tktA (BM1374166_02107).
Step 2: D-Erythrose 4-phosphate + D-Fructose 6-phosphate <=> Sedoheptulose 7-phosphate + D-Glyceraldehyde 3-phosphate. Sedoheptulose 7-phosphate + D-Glyceraldehyde 3-phosphate <=> D-Erythrose 4-phosphate + D-Fructose 6-phosphate (R08575, EC 2.2.1.2). Catalysed by transaldolase: talC (BM1374166_02147).
Step 3: Sedoheptulose 7-phosphate + D-Glyceraldehyde 3-phosphate <=> D-Ribose 5-phosphate + D-Xylulose 5-phosphate (R01641, EC 2.2.1.1). Catalysed by transketolase: tktA.
Step 4: D-Xylulose 5-phosphate <=> D-Ribulose 5-phosphate. D-Ribulose 5-phosphate <=> D-Xylulose 5-phosphate (R01529, EC 5.1.3.1). Catalysed by ribulose-phosphate 3-epimerase: rpe (BM1374166_01282).
Step 5: D-Ribulose 5-phosphate <=> D-Ribose 5-phosphate. D-Ribose 5-phosphate <=> D-Ribulose 5-phosphate (R01056, EC 5.3.1.6). Catalysed by ribose 5-phosphate isomerase A: rpiA (BM1374166_00870).

Reaction sequence 2:
Step 1: beta-D-Glucose 6-phosphate <=> D-Glucono-1,5-lactone 6-phosphate. beta-D-Glucose 6-phosphate + NADP+ <=> D-Glucono-1,5-lactone 6-phosphate + NADPH + H+ (R02736, EC 1.1.1.363, 1.1.1.49). Catalysed by glucose-6-phosphate 1-dehydrogenase: zwf (BM1374166_00561).
Step 2: D-Glucono-1,5-lactone 6-phosphate <=> 6-Phospho-D-gluconate. D-Glucono-1,5-lactone 6-phosphate + H2O <=> 6-Phospho-D-gluconate (R02035, EC 3.1.1.31). Catalysed by 6-phosphogluconolactonase: pgl (BM1374166_00562).
Step 3: 6-Phospho-D-gluconate <=> 2-Dehydro-3-deoxy-6-phospho-D-gluconate. 6-Phospho-D-gluconate <=> 2-Dehydro-3-deoxy-6-phospho-D-gluconate + H2O (R02036, EC 4.2.1.12). Catalysed by phosphogluconate dehydratase: edd (BM1374166_00563).
Step 4: 2-Dehydro-3-deoxy-6-phospho-D-gluconate <=> D-Glyceraldehyde 3-phosphate + Pyruvate (R05605, EC 4.1.2.14). Catalysed by 2-dehydro-3-deoxyphosphogluconate aldolase / (4S)-4-hydroxy-2-oxoglutarate aldolase: eda (BM1374166_01652).

Reaction sequence 3:
Step 1: (S)-Malate <=> Pyruvate + CO2. (S)-Malate + NADP+ <=> Pyruvate + CO2 + NADPH + H+ (R00216, EC 1.1.1.40). Catalysed by malate dehydrogenase (oxaloacetate-decarboxylating)(NADP+): maeB1 (BM1374166_00094), maeB2 (BM1374166_01258).
Step 2: Pyruvate <=> Phosphoenolpyruvate. ATP + Pyruvate + Orthophosphate <=> AMP + Phosphoenolpyruvate + Diphosphate (R00206, EC 2.7.9.1). Catalysed by pyruvate, orthophosphate dikinase: ppdK (BM1374166_00630).

Reaction sequence 4 (genes listed for only part of it):
Step 1: CO2 + D-Ribulose 1,5-bisphosphate <=> 3-Phospho-D-glycerate. Reaction R00024. No gene is listed for this step.
Step 2: 3-Phospho-D-glycerate <=> 3-Phospho-D-glyceroyl phosphate. ATP + 3-Phospho-D-glycerate <=> ADP + 3-Phospho-D-glyceroyl phosphate (R01512, EC 2.7.2.3). Catalysed by phosphoglycerate kinase: pgk (BM1374166_02105).
Step 3: 3-Phospho-D-glyceroyl phosphate <=> D-Glyceraldehyde 3-phosphate. D-Glyceraldehyde 3-phosphate + Orthophosphate + NAD+ <=> 3-Phospho-D-glyceroyl phosphate + NADH + H+ (R01061, EC 1.2.1.12). Catalysed by glyceraldehyde 3-phosphate dehydrogenase (phosphorylating): gap (BM1374166_02106).
Step 4: D-Glyceraldehyde 3-phosphate <=> Glycerone phosphate (R01015, EC 5.3.1.1). Catalysed by triosephosphate isomerase (TIM): tpiA (BM1374166_00793).
Step 5: D-Glyceraldehyde 3-phosphate + Glycerone phosphate <=> D-Fructose 1,6-bisphosphate. D-Fructose 1,6-bisphosphate <=> Glycerone phosphate + D-Glyceraldehyde 3-phosphate (R01068, EC 4.1.2.13). Catalysed by fructose-bisphosphate aldolase, class I: fbaB_2 (BM1374166_02104).
Step 6: D-Fructose 1,6-bisphosphate <=> D-Fructose 6-phosphate. D-Fructose 1,6-bisphosphate + H2O <=> D-Fructose 6-phosphate + Orthophosphate (R00762, EC 3.1.3.11). Catalysed by fructose-1,6-bisphosphatase II / sedoheptulose-1,7-bisphosphatase: glpX (BM1374166_01311).
Step 7: D-Fructose 6-phosphate + D-Glyceraldehyde 3-phosphate <=> D-Erythrose 4-phosphate + D-Xylulose 5-phosphate. Reaction R01067 (tktA), as in step 1 of reaction sequence 1.
Step 8: D-Erythrose 4-phosphate + Glycerone phosphate <=> Sedoheptulose 1,7-bisphosphate. Sedoheptulose 1,7-bisphosphate <=> Glycerone phosphate + D-Erythrose 4-phosphate (R01829, EC 4.1.2.13). Catalysed by fructose-bisphosphate aldolase, class I: fbaB_2.
Step 9: From the product of step 7: D-Erythrose 4-phosphate + D-Fructose 6-phosphate <=> Sedoheptulose 7-phosphate + D-Glyceraldehyde 3-phosphate. Reaction R08575 (talC), as in step 2 of reaction sequence 1.
Step 10: From the product of step 8: Sedoheptulose 1,7-bisphosphate <=> Sedoheptulose 7-phosphate. Sedoheptulose 1,7-bisphosphate + H2O <=> Sedoheptulose 7-phosphate + Orthophosphate (R01845, EC 3.1.3.11, 3.1.3.37). Catalysed by fructose-1,6-bisphosphatase II / sedoheptulose-1,7-bisphosphatase: glpX.
Step 11: Sedoheptulose 7-phosphate + D-Glyceraldehyde 3-phosphate <=> D-Ribose 5-phosphate + D-Xylulose 5-phosphate. Reaction R01641 (tktA), as in step 3 of reaction sequence 1.
Step 12: D-Ribose 5-phosphate <=> D-Ribulose 5-phosphate. Reaction R01056 (rpiA), as in step 5 of reaction sequence 1.
Step 13: From the product of step 11: D-Xylulose 5-phosphate <=> D-Ribulose 5-phosphate. Reaction R01529 (rpe), as in step 4 of reaction sequence 1.
Step 14: D-Ribulose 5-phosphate <=> D-Ribulose 1,5-bisphosphate. Reaction R01523. No gene is listed for this step.

Reaction sequence 5 (genes listed for only part of it):
Step 1: beta-D-Glucose 6-phosphate <=> D-Glucono-1,5-lactone 6-phosphate. Reaction R02736 (zwf), as in step 1 of reaction sequence 2. Alternatively: beta-D-Glucose 6-phosphate + NAD+ <=> D-Glucono-1,5-lactone 6-phosphate + NADH + H+ (R10907, EC 1.1.1.363). Catalysed by glucose-6-phosphate 1-dehydrogenase: zwf.
Step 2: D-Glucono-1,5-lactone 6-phosphate <=> 6-Phospho-D-gluconate. Reaction R02035 (pgl), as in step 2 of reaction sequence 2.
Step 3: 6-Phospho-D-gluconate <=> D-Ribulose 5-phosphate. Reaction R01528 or R10221. No gene is listed for this step.
Step 4: D-Ribulose 5-phosphate <=> D-Xylulose 5-phosphate. Reaction R01529 (rpe), as in step 4 of reaction sequence 1.
Step 5: From the product of step 3: D-Ribulose 5-phosphate <=> D-Ribose 5-phosphate. Reaction R01056 (rpiA), as in step 5 of reaction sequence 1.
Step 6: D-Ribose 5-phosphate + D-Xylulose 5-phosphate <=> Sedoheptulose 7-phosphate + D-Glyceraldehyde 3-phosphate. Reaction R01641 (tktA), as in step 3 of reaction sequence 1.
Step 7: Sedoheptulose 7-phosphate + D-Glyceraldehyde 3-phosphate <=> D-Erythrose 4-phosphate + D-Fructose 6-phosphate. Reaction R08575 (talC), as in step 2 of reaction sequence 1.
Step 8: D-Erythrose 4-phosphate + D-Xylulose 5-phosphate <=> D-Fructose 6-phosphate + D-Glyceraldehyde 3-phosphate. Reaction R01067 (tktA), as in step 1 of reaction sequence 1.
Step 9: D-Fructose 6-phosphate <=> alpha-D-Glucose 6-phosphate. alpha-D-Glucose 6-phosphate <=> D-Fructose 6-phosphate (R13199, EC 5.3.1.9). Catalysed by glucose-6-phosphate isomerase: pgi (BM1374166_00132).
Step 10: alpha-D-Glucose 6-phosphate <=> beta-D-Glucose 6-phosphate (R02739, EC 5.3.1.9). Catalysed by glucose-6-phosphate isomerase: pgi.

Reaction sequence 6 (genes listed for only part of it):
Step 1: Acetyl-CoA <=> Pyruvate. Reaction R01196 or R10866. No gene is listed for this step.
Step 2: Pyruvate <=> Phosphoenolpyruvate. Reaction R00206 (ppdK), as in step 2 of reaction sequence 3.
Step 3: Phosphoenolpyruvate <=> Oxaloacetate. Reaction R00345. No gene is listed for this step.
Step 4: Oxaloacetate <=> (S)-Malate. (S)-Malate + NAD+ <=> Oxaloacetate + NADH + H+ (R00342, EC 1.1.1.37). Catalysed by malate dehydrogenase: mdh (BM1374166_02320).
Step 5: (S)-Malate <=> Fumarate. (S)-Malate <=> Fumarate + H2O (R01082, EC 4.2.1.2). Catalysed by fumarate hydratase, class II: fumC_1 (BM1374166_01965).
Step 6: Fumarate <=> Succinate. Quinone + Succinate <=> Hydroquinone + Fumarate (R02164, EC 1.3.5.1). Catalysed by succinate dehydrogenase flavoprotein subunit: sdhA (BM1374166_02200); succinate dehydrogenase iron-sulfur subunit: sdhB (BM1374166_02199); succinate dehydrogenase cytochrome b subunit: sdhC (BM1374166_02202); succinate dehydrogenase membrane anchor subunit: sdhD (BM1374166_02201).
Step 7: Succinate <=> Succinyl-CoA. ATP + Succinate + CoA <=> ADP + Orthophosphate + Succinyl-CoA (R00405, EC 6.2.1.5). Catalysed by succinyl-CoA synthetase alpha subunit: sucD (BM1374166_02318); succinyl-CoA synthetase beta subunit: sucC (BM1374166_02319).
Step 8: Succinyl-CoA <=> 2-Oxoglutarate. Reaction R01197. No gene is listed for this step.
Step 9: 2-Oxoglutarate <=> Isocitrate. Isocitrate + NADP+ <=> 2-Oxoglutarate + CO2 + NADPH + H+ (R00267, EC 1.1.1.42). Catalysed by isocitrate dehydrogenase: icdA (BM1374166_01314), hicd (BM1374166_01889).
Step 10: Isocitrate <=> cis-Aconitate. Isocitrate <=> cis-Aconitate + H2O (R01900, EC 4.2.1.3). Catalysed by aconitate hydratase: acnA (BM1374166_00110).
Step 11: cis-Aconitate <=> Citrate. Citrate <=> cis-Aconitate + H2O (R01325, EC 4.2.1.3). Catalysed by aconitate hydratase: acnA.
Step 12: Citrate <=> (3S)-Citryl-CoA. Reaction R01322. No gene is listed for this step.
Step 13: (3S)-Citryl-CoA <=> Oxaloacetate + Acetyl-CoA. Reaction R00354. No gene is listed for this step.

Further reactions:
Acetyl-CoA <=> Malonyl-CoA. ATP + Acetyl-CoA + HCO3- <=> ADP + Orthophosphate + Malonyl-CoA (R00742, EC 6.4.1.2). Catalysed by acetyl-CoA carboxylase, biotin carboxylase subunit: accC (BM1374166_01055); acetyl-CoA carboxylase carboxyl transferase subunit alpha: accA (BM1374166_02299); acetyl-CoA carboxylase carboxyl transferase subunit beta: accD (BM1374166_00033); acetyl-CoA carboxylase biotin carboxyl carrier protein: accB (BM1374166_01056).
4-Hydroxy-2-oxopentanoate <=> Pyruvate + Acetaldehyde. Acetaldehyde + Pyruvate <=> 4-Hydroxy-2-oxopentanoate (R00750, EC 4.1.3.39). Catalysed by 4-hydroxy 2-oxovalerate aldolase: BM1374166_01888.
Oxaloacetate + Acetyl-CoA <=> Citrate. Citrate + CoA <=> Acetyl-CoA + H2O + Oxaloacetate (R00351, EC 2.3.3.1). Catalysed by citrate synthase: gltA (BM1374166_00867).
Isocitrate <=> Oxalosuccinate. Isocitrate + NADP+ <=> Oxalosuccinate + NADPH + H+ (R01899, EC 1.1.1.42). Catalysed by isocitrate dehydrogenase: icdA, hicd.
Oxalosuccinate <=> 2-Oxoglutarate. Oxalosuccinate <=> 2-Oxoglutarate + CO2 (R00268, EC 1.1.1.42). Catalysed by isocitrate dehydrogenase: icdA, hicd.
Glycine <=> L-Serine. 5,10-Methylenetetrahydrofolate + Glycine + H2O <=> Tetrahydrofolate + L-Serine (R00945, EC 2.1.2.1). Catalysed by glycine hydroxymethyltransferase: glyA (BM1374166_01251).
2-Phospho-D-glycerate <=> Phosphoenolpyruvate. 2-Phospho-D-glycerate <=> Phosphoenolpyruvate + H2O (R00658, EC 4.2.1.11). Catalysed by enolase 1/2/3: eno (BM1374166_00797).
Acetate <=> Acetyl-CoA. ATP + Acetate + CoA <=> AMP + Diphosphate + Acetyl-CoA (R00235, EC 6.2.1.1). Catalysed by acetyl-CoA synthetase: acs (BM1374166_02154).
Formate + Tetrahydrofolate <=> 10-Formyltetrahydrofolate. Tetrahydrofolate + Formate + ATP <=> ADP + Orthophosphate + 10-Formyltetrahydrofolate (R00943, EC 6.3.4.3). Catalysed by formate--tetrahydrofolate ligase: fhs (BM1374166_00128).
10-Formyltetrahydrofolate <=> 5,10-Methenyltetrahydrofolate. 5,10-Methenyltetrahydrofolate + H2O <=> 10-Formyltetrahydrofolate + H+ (R01655, EC 3.5.4.9). Catalysed by methylenetetrahydrofolate dehydrogenase (NADP+) / methenyltetrahydrofolate cyclohydrolase: folD (BM1374166_00564).
5,10-Methenyltetrahydrofolate <=> 5,10-Methylenetetrahydrofolate. 5,10-Methylenetetrahydrofolate + NADP+ <=> 5,10-Methenyltetrahydrofolate + NADPH (R01220, EC 1.5.1.5). Catalysed by methylenetetrahydrofolate dehydrogenase (NADP+) / methenyltetrahydrofolate cyclohydrolase: folD.
(2R)-3-Sulfolactate <=> 3-Sulfopyruvate. (2R)-3-Sulfolactate + NAD+ <=> 3-Sulfopyruvate + NADH + H+ (R07136, EC 1.1.1.37). Catalysed by malate dehydrogenase: mdh.
L-Aspartate <=> 4-Phospho-L-aspartate. ATP + L-Aspartate <=> ADP + 4-Phospho-L-aspartate (R00480, EC 2.7.2.4). Catalysed by aspartate kinase: lysC (BM1374166_00575).
4-Phospho-L-aspartate <=> L-Aspartate 4-semialdehyde. L-Aspartate 4-semialdehyde + Orthophosphate + NADP+ <=> 4-Phospho-L-aspartate + NADPH + H+ (R02291, EC 1.2.1.11). Catalysed by aspartate-semialdehyde dehydrogenase: asd (BM1374166_01662).
(Z)-But-2-ene-1,2,3-tricarboxylate <=> (2S,3R)-3-Hydroxybutane-1,2,3-tricarboxylate. (2S,3R)-3-Hydroxybutane-1,2,3-tricarboxylate <=> (Z)-But-2-ene-1,2,3-tricarboxylate + H2O (R04425, EC 4.2.1.99). Catalysed by aconitate hydratase A / 2-methylisocitrate dehydratase: acnA.
Acetaldehyde <=> Acetate. Acetaldehyde + NAD+ + H2O <=> Acetate + NADH + H+ (R00710, EC 1.2.1.3). Catalysed by aldehyde dehydrogenase (NAD+): aldA (BM1374166_00535).
Pyruvate <=> Phosphoenolpyruvate. ATP + Pyruvate <=> ADP + Phosphoenolpyruvate (R00200, EC 2.7.1.40). Catalysed by pyruvate kinase: pykA_4 (BM1374166_02113).
Pyruvate <=> Acetyl-CoA. Pyruvate + CoA + NAD+ <=> Acetyl-CoA + CO2 + NADH + H+ (R00209, EC 1.2.1.104). Catalysed by pyruvate dehydrogenase E1 component subunit alpha: pdhA (BM1374166_00802); pyruvate dehydrogenase E1 component subunit beta: pdhB (BM1374166_00803); dihydrolipoyl dehydrogenase: pdhD1 (BM1374166_00805), pdhD2 (BM1374166_02315); pyruvate dehydrogenase E2 component (dihydrolipoyllysine-residue acetyltransferase): pdhC (BM1374166_00804).
L-Glutamate <=> 2-Oxoglutarate. L-Glutamate + NAD+ + H2O <=> 2-Oxoglutarate + Ammonia + NADH + H+ (R00243, EC 1.4.1.2). Catalysed by glutamate dehydrogenase: BM1374166_02226.
2-Oxoglutarate <=> Succinyl-CoA. 2-Oxoglutarate + CoA + NAD+ <=> Succinyl-CoA + CO2 + NADH + H+ (R08549, EC 1.2.1.105). Catalysed by 2-oxoglutarate dehydrogenase E1 component: sucA (BM1374166_02317); dihydrolipoyl dehydrogenase: pdhD1, pdhD2; 2-oxoglutarate dehydrogenase E2 component (dihydrolipoamide succinyltransferase): sucB (BM1374166_02316).
L-Glutamate <=> L-Glutamyl-tRNA(Glu). tRNA(Glu) + L-Glutamate + ATP <=> L-Glutamyl-tRNA(Glu) + Diphosphate + AMP (R05578, EC 6.1.1.17). Catalysed by glutamyl-tRNA synthetase: gltX (BM1374166_00868), gltX2 (BM1374166_00875).
3-Phospho-D-glycerate <=> 3-Phosphonooxypyruvate. 3-Phospho-D-glycerate + NAD+ <=> 3-Phosphonooxypyruvate + NADH + H+ (R01513, EC 1.1.1.95). Catalysed by D-3-phosphoglycerate dehydrogenase / 2-oxoglutarate reductase: BM1374166_01481.
D-Ribose 5-phosphate <=> 5-Phospho-alpha-D-ribose 1-diphosphate. ATP + D-Ribose 5-phosphate <=> AMP + 5-Phospho-alpha-D-ribose 1-diphosphate (R01049, EC 2.7.6.1). Catalysed by ribose-phosphate pyrophosphokinase: prsA (BM1374166_00680).
L-Serine <=> 5,10-Methylenetetrahydromethanopterin. L-Serine + 5,6,7,8-Tetrahydromethanopterin <=> 5,10-Methylenetetrahydromethanopterin + Glycine + H2O (R09099, EC 2.1.2.1). Catalysed by glycine hydroxymethyltransferase: glyA.
2-Phospho-D-glycerate <=> 3-Phospho-D-glycerate (R01518, EC 5.4.2.11). Catalysed by 2,3-bisphosphoglycerate-dependent phosphoglycerate mutase: gpmA (BM1374166_01773).
alpha-D-Glucose 6-phosphate <=> beta-D-Fructose 6-phosphate (R02740, EC 5.3.1.9). Catalysed by glucose-6-phosphate isomerase: pgi.
L-Aspartate 4-semialdehyde <=> (2S,4S)-4-Hydroxy-2,3,4,5-tetrahydrodipicolinate. L-Aspartate 4-semialdehyde + Pyruvate <=> (2S,4S)-4-Hydroxy-2,3,4,5-tetrahydrodipicolinate + H2O (R10147, EC 4.3.3.7). Catalysed by 4-hydroxy-tetrahydrodipicolinate synthase: dapA (BM1374166_00719).
Ammonia <=> L-Glutamine. ATP + L-Glutamate + Ammonia <=> ADP + Orthophosphate + L-Glutamine (R00253, EC 6.3.1.2). Catalysed by glutamine synthetase: glnA1 (BM1374166_00559), glnA2 (BM1374166_01371).
D-Glucose 1-phosphate <=> UDP-glucose. UTP + D-Glucose 1-phosphate <=> Diphosphate + UDP-glucose (R00289, EC 2.7.7.9). Catalysed by UTP--glucose-1-phosphate uridylyltransferase: galU (BM1374166_00172).
D-Fructose 1-phosphate <=> Glycerone phosphate. D-Fructose 1-phosphate <=> Glycerone phosphate + D-Glyceraldehyde (R02568, EC 4.1.2.13). Catalysed by fructose-bisphosphate aldolase, class I: fbaB_2.
D-Glucose 1-phosphate <=> alpha-D-Glucose 6-phosphate (R00959, EC 5.4.2.2). Catalysed by phosphoglucomutase: pgm (BM1374166_01629).
Pyridoxamine <=> Pyridoxal. Pyridoxamine + H2O + Oxygen <=> Pyridoxal + Ammonia + Hydrogen peroxide (R01710, EC 1.4.3.5). Catalysed by pyridoxamine 5'-phosphate oxidase: pdxH (BM1374166_00600).
Pyridoxine <=> Pyridoxal. Pyridoxine + Oxygen <=> Pyridoxal + Hydrogen peroxide (R01711, EC 1.4.3.5). Catalysed by pyridoxamine 5'-phosphate oxidase: pdxH.
L-Homoserine <=> O-Phospho-L-homoserine. ATP + L-Homoserine <=> ADP + O-Phospho-L-homoserine (R01771, EC 2.7.1.39). Catalysed by homoserine kinase type II: thrB (BM1374166_00613).
O-Phospho-L-homoserine <=> L-Threonine. O-Phospho-L-homoserine + H2O <=> L-Threonine + Orthophosphate (R01466, EC 4.2.3.1). Catalysed by threonine synthase: thrC (BM1374166_00620).
L-Homoserine <=> L-Aspartate 4-semialdehyde. L-Homoserine + NAD+ <=> L-Aspartate 4-semialdehyde + NADH + H+ (R01773, EC 1.1.1.3). Catalysed by homoserine dehydrogenase: hom (BM1374166_01312).
L-Homoserine <=> L-Aspartate 4-semialdehyde. L-Homoserine + NADP+ <=> L-Aspartate 4-semialdehyde + NADPH + H+ (R01775, EC 1.1.1.3). Catalysed by homoserine dehydrogenase: hom.
N-Succinyl-LL-2,6-diaminoheptanedioate <=> LL-2,6-Diaminoheptanedioate. N-Succinyl-LL-2,6-diaminoheptanedioate + H2O <=> Succinate + LL-2,6-Diaminoheptanedioate (R02734, EC 3.5.1.18). Catalysed by succinyl-diaminopimelate desuccinylase: dapE_1 (BM1374166_00047).
LL-2,6-Diaminoheptanedioate <=> meso-2,6-Diaminoheptanedioate (R02735, EC 5.1.1.7). Catalysed by diaminopimelate epimerase: dapF (BM1374166_02323).
meso-2,6-Diaminoheptanedioate <=> L-Lysine. meso-2,6-Diaminoheptanedioate <=> L-Lysine + CO2 (R00451, EC 4.1.1.20). Catalysed by diaminopimelate decarboxylase: lysA (BM1374166_02236).
O-Phospho-L-serine <=> 3-Phosphonooxypyruvate. O-Phospho-L-serine + 2-Oxoglutarate <=> 3-Phosphonooxypyruvate + L-Glutamate (R04173, EC 2.6.1.52). Catalysed by phosphoserine aminotransferase: serC (BM1374166_00530).
2,3,4,5-Tetrahydrodipicolinate <=> (2S,4S)-4-Hydroxy-2,3,4,5-tetrahydrodipicolinate. 2,3,4,5-Tetrahydrodipicolinate + NAD+ + H2O <=> (2S,4S)-4-Hydroxy-2,3,4,5-tetrahydrodipicolinate + NADH + H+ (R04198, EC 1.17.1.8). Catalysed by 4-hydroxy-tetrahydrodipicolinate reductase: dapB (BM1374166_01772).
2,3,4,5-Tetrahydrodipicolinate <=> (2S,4S)-4-Hydroxy-2,3,4,5-tetrahydrodipicolinate. 2,3,4,5-Tetrahydrodipicolinate + NADP+ + H2O <=> (2S,4S)-4-Hydroxy-2,3,4,5-tetrahydrodipicolinate + NADPH + H+ (R04199, EC 1.17.1.8). Catalysed by 4-hydroxy-tetrahydrodipicolinate reductase: dapB.
2,3,4,5-Tetrahydrodipicolinate <=> N-Succinyl-2-L-amino-6-oxoheptanedioate. Succinyl-CoA + 2,3,4,5-Tetrahydrodipicolinate + H2O <=> CoA + N-Succinyl-2-L-amino-6-oxoheptanedioate (R04365, EC 2.3.1.117). Catalysed by 2,3,4,5-tetrahydropyridine-2,6-dicarboxylate N-succinyltransferase: dapD (BM1374166_00066).
N-Succinyl-LL-2,6-diaminoheptanedioate <=> N-Succinyl-2-L-amino-6-oxoheptanedioate. N-Succinyl-LL-2,6-diaminoheptanedioate + 2-Oxoglutarate <=> N-Succinyl-2-L-amino-6-oxoheptanedioate + L-Glutamate (R04475, EC 2.6.1.17). Catalysed by acetylornithine/N-succinyldiaminopimelate aminotransferase: argD (BM1374166_00100).
Chloroacetaldehyde <=> Chloroacetic acid. Chloroacetaldehyde + NAD+ + H2O <=> Chloroacetic acid + NADH + H+ (R05286, EC 1.2.1.3). Catalysed by aldehyde dehydrogenase (NAD+): aldA.
trans-3-Chloroallyl aldehyde <=> trans-3-Chloroacrylic acid. trans-3-Chloroallyl aldehyde + H2O <=> trans-3-Chloroacrylic acid + 2 H+ (R05237, EC 1.2.1.3). Catalysed by aldehyde dehydrogenase (NAD+): aldA.
cis-3-Chloroallyl aldehyde <=> cis-3-Chloroacrylic acid. cis-3-Chloroallyl aldehyde + H2O <=> cis-3-Chloroacrylic acid + 2 H+ (R05238, EC 1.2.1.3). Catalysed by aldehyde dehydrogenase (NAD+): aldA.
4-Nitrobenzoate <=> 4-Hydroxylaminobenzoate. 4-Nitrobenzoate + 2 NADPH + 2 H+ <=> 4-Hydroxylaminobenzoate + 2 NADP+ + H2O (R13557, EC 1.7.1.-). Catalysed by 4-nitrobenzoate reductase: pnbA (BM1374166_00840).

The pathway described above: Microbial metabolism in diverse environments - Bartonella tribocorum BM1374166
KEGG pathway btx01120
Class: Pathway map

Modules complete in this genome:
Pentose phosphate pathway, non-oxidative phase, fructose-6P => ribose-5P (M00007)
Entner-Doudoroff pathway, glucose-6P => glyceraldehyde-3P + pyruvate (M00008)
CAM (Crassulacean acid metabolism), light (M00169)

Related pathways:
Glycolysis / Gluconeogenesis; Citrate cycle (TCA cycle); Pentose phosphate pathway; Fructose and mannose metabolism; Purine metabolism; Glycine, serine and threonine metabolism; Lysine biosynthesis; Lysine degradation; Phenylalanine metabolism; Inositol phosphate metabolism; Pyruvate metabolism; Chloroalkane and chloroalkene degradation; Glyoxylate and dicarboxylate metabolism; Methane metabolism; Carbon fixation by Calvin cycle; Other carbon fixation pathways; Vitamin B6 metabolism; Nicotinate and nicotinamide metabolism; Nitrogen metabolism
